1550024.413 (emmamglass/ProbioticsAndWomensHealth): Tryptophan metabolism
Organism: Ruthenibacterium lactatiformans
6 reactions and 11 genes.
The model file names no subsystems; reactions are grouped by the subsystem or pathway that their identifiers have in BiGG, VMH, KEGG or MetaCyc, so a group may be only a fragment of its pathway.
The model names genes by KEGG entries, such as vei:Veis_0353. These are probably homologs, not this organism's own genes.

reaction | equation | compartment | EC | gene rule | PMID
rxn38702_c: Indole Acetamide Hydrolase | Indole-3-acetamide + H2O → Indoleacetate + NH3 | cytosol | 3.5.1.4 | vei:Veis_0353 or lagg:B0E33_10030 or fpf:DCC35_10675 | -
rxn31901_c: Indole-3-acetaldehyde:NAD+ oxidoreductase | Indoleacetaldehyde + H2O + NAD ⇌ NADH + 2 H+ + Indoleacetate | cytosol | 1.2.1.3 | bpro:PMF13cell1_03297 | -
rxn02084_c: Acetyl-CoA:aralkylamine N-acetyltransferase | Serotonin + Acetyl-CoA → N-Acetylserotonin + CoA + H+ | cytosol | 2.3.1.87 | mhor:MSHOH_3193 or pprf:DPRO_3122 | -
rxn03003_c: 2-Amino-3-carboxymuconate semialdehyde carboxy-lyase | 2-Amino-3-carboxymuconate semialdehyde + H+ → 2-Aminomuconate semialdehyde + CO2 | cytosol | 4.1.1.45 | far:ABE41_004860 or eak:EKH55_3926 | -
rxn02743_c: 2-Aminomuconate Aminohydrolase | o-Aminomuconate + H2O → 4-Oxalocrotonate + NH3 | cytosol | 3.5.99.5 | sufl:FIL70_14010 or ctm:Cabther_A0369 or rhd:R2APBS1_1169 | -
rxn33432_c: 5-Hydroxyindoleacetaldehyde:NAD+ oxidoreductase | 5-Hydroxyindoleacetaldehyde + H2O + NAD ⇌ 5-Hydroxyindoleacetate + NADH + 2 H+ | cytosol | 1.2.1.3 | bpro:PMF13cell1_03297 | -